Lactobacillus camelliae DSM 22697 = JCM 13995 (Tjmoutinho/Lactobacillus), a genome-scale metabolic model of Lacticaseibacillus camelliae DSM 22697 = JCM 13995: subsystems with one or two reactions
The model file names no subsystems; reactions are grouped by the subsystem or pathway that their identifiers have in BiGG, VMH, KEGG or MetaCyc, so a group may be only a fragment of its pathway.

Limonene and pinene degradation
1. trans-2-Methyl-5-isopropylhexa-2,5-dienal dehydrogenase (rxn04271_c), EC 1.2.1.-
   H2O + NAD + trans-2-Methyl-5-isopropylhexa-2,5-dienal <=> NADH + 2 H+ + trans-2-Methyl-5-isopropylhexa-2,5-dienoic acid  (cytosol)
   Genes: 1423730_._3_._peg_._769 or 1423730_._3_._peg_._770
2. cis-2-Methyl-5-isopropylhexa-2,5-dienal dehydrogenase (rxn04270_c), EC 1.2.1.-
   H2O + NAD + cis-2-Methyl-5-isopropylhexa-2,5-dienal <=> NADH + 2 H+ + cis-2-Methyl-5-isopropylhexa-2,5-dienoic acid  (cytosol)
   Genes: 1423730_._3_._peg_._769 or 1423730_._3_._peg_._770

S-adenosyl-L-methionine cycle I
1. S-ribosylhomocysteine lyase (rxn05958_c), EC 4.4.1.21
   S-Ribosylhomocysteine => Homocysteine + 4-5-dihydroxy-2-3-pentanedione  (cytosol)
   Genes: 1423730_._3_._peg_._1221

superpathway of (Kdo)2-lipid A biosynthesis
1. D-arabinose-5-phosphate aldose-ketose-isomerase (rxn01117_c), EC 5.3.1.13
   D-Arabinose5-phosphate <=> D-Ribulose5-phosphate  (cytosol)
   Genes: 1423730_._3_._peg_._1921

(aminomethyl)phosphonate degradation
1. diphosphate phosphohydrolase (rxn00001_c), EC 3.6.1.1
   H2O + PPi => 2 Phosphate + H+  (cytosol)
   Genes: 1423730_._3_._peg_._2621 or 1423730_._3_._peg_._2622

beta-Alanine metabolism
1. N-Acetyl-beta-alanine amidohydrolase (rxn00658_c), EC 3.5.1.21
   H2O + N-Acetyl-beta-alanine <=> Acetate + beta-Alanine  (cytosol)
   Genes: 1423730_._3_._peg_._1436 or 1423730_._3_._peg_._1779
2. beta-alanyl-CoA ammonia-lyase (acryloyl-CoA-forming) (rxn02182_c), EC 4.3.1.6
   beta-Alanyl-CoA <=> NH3 + Acrylyl-CoA  (cytosol)
   Genes: 1423730_._3_._peg_._69 or 1423730_._3_._peg_._70

Phosphonate and phosphinate metabolism
1. CTP:ethanolamine-phosphate cytidylyltransferase (rxn02961_c), EC 2.7.7.14
   CTP + Ciliatine <=> PPi + H+ + CMPciliatine  (cytosol)
   Genes: 1423730_._3_._peg_._3284
2. 2-Phosphonoacetaldehyde phosphonohydrolase (rxn00537_c), EC 3.11.1.1
   H2O + Phosphonoacetaldehyde => Phosphate + H+ + Acetaldehyde  (cytosol)
   Genes: 1423730_._3_._peg_._3097

Ascorbate and aldarate metabolism
1. galactarate hydro-lyase (5-dehydro-4-deoxy-D-glucarate-forming) (rxn03887_c), EC 4.2.1.42
   D-Mucic acid => H2O + 5-Dehydro-4-deoxy-D-glucarate  (cytosol)
   Genes: 1423730_._3_._peg_._2707 or 1423730_._3_._peg_._2708
2. rxn07493 (rxn07493_c), EC 2.7.7.-, 2.7.7.69
   Phosphate + H+ + GDP-L-galactose <=> GDP + L-Galactose 1-phosphate  (cytosol)
   Genes: 1423730_._3_._peg_._477 or 1423730_._3_._peg_._478

Taurine and hypotaurine metabolism
1. ATP:acetate phosphotransferase (rxn00225_c), EC 2.7.2.1, 2.7.2.15
   ATP + Acetate <=> ADP + Acetylphosphate  (cytosol)
   Genes: 1423730_._3_._peg_._2501 or 1423730_._3_._peg_._2502 or 1423730_._3_._peg_._921
2. acetyl-CoA:phosphate acetyltransferase (rxn00173_c), EC 2.3.1.8
   Phosphate + Acetyl-CoA <=> CoA + Acetylphosphate  (cytosol)
   Genes: 1423730_._3_._peg_._969 or 1423730_._3_._peg_._970

2-deoxy-D-glucose 6-phosphate degradation
1. 2-deoxy-D-gluconate 3-dehydrogenase (rxn02842_c), EC 1.1.1.125
   NAD + 2-Deoxy-D-gluconate <=> NADH + H+ + 3-Dehydro-2-deoxy-D-gluconate  (cytosol)
   Genes: 1423730_._3_._peg_._1917

Inositol phosphate metabolism
1. 1D-myo-Inositol 1-phosphate phosphohydrolase (rxn00881_c), EC 3.1.3.25
   H2O + Inositol 1-phosphate => Phosphate + L-Inositol  (cytosol)
   Genes: 1423730_._3_._peg_._2039 or 1423730_._3_._peg_._2040
2. 1D-myo-Inositol 4-phosphate phosphohydrolase (rxn00882_c), EC 3.1.3.25
   H2O + Inositol 4-phosphate => Phosphate + L-Inositol  (cytosol)
   Genes: 1423730_._3_._peg_._2039 or 1423730_._3_._peg_._2040

pyruvate fermentation to opines
1. N-(D-1-carboxyethyl)-beta-alanine:NAD+ oxidoreductase (beta-alanine-forming) (rxn00655_c), EC 1.5.1.26
   H2O + NAD + beta-Alanopine <=> NADH + Pyruvate + H+ + beta-Alanine  (cytosol)
   Genes: 1423730_._3_._peg_._482

Phenylalanine metabolism
1. acetaldehyde:NAD+ oxidoreductase (CoA-acetylating) (rxn00171_c), EC 1.2.1.10
   NAD + CoA + Acetaldehyde <=> NADH + Acetyl-CoA + H+  (cytosol)
   Genes: 1423730_._3_._peg_._1320 or 1423730_._3_._peg_._1321 or 1423730_._3_._peg_._939 or 1423730_._3_._peg_._940

Fatty Acid Degradation
1. Acetyl-CoA:acetyl-CoA C-acetyltransferase (rxn00178_c), EC 2.3.1.9
   2 Acetyl-CoA <=> CoA + Acetoacetyl-CoA  (cytosol)
   Genes: (1423730_._3_._peg_._3078 or 1423730_._3_._peg_._3079) or (1423730_._3_._peg_._3078 or 1423730_._3_._peg_._3079)
2. primary_alcohol:NAD+ oxidoreductase (rxn05871_c), EC 1.1.1.1, 1.1.1.71
   NAD + 1-Alcohol <=> NADH + H+ + RCHO  (cytosol)
   Genes: 1423730_._3_._peg_._1049 or 1423730_._3_._peg_._1320 or 1423730_._3_._peg_._1321 or 1423730_._3_._peg_._1417 or 1423730_._3_._peg_._1418 or 1423730_._3_._peg_._1611 or 1423730_._3_._peg_._1612 or 1423730_._3_._peg_._939 or 1423730_._3_._peg_._940

Steroid biosynthesis
1. rxn07312 (rxn07312_c), EC 2.1.1.41
   S-Adenosyl-L-methionine + Cycloartenol <=> S-Adenosyl-homocysteine + H+ + 24-Methylenecycloartanol  (cytosol)
   Genes: 1423730_._3_._peg_._480 or 1423730_._3_._peg_._481
2. S-Adenosyl-L-methionine:zymosterol C-methyltransferase (rxn03063_c), EC 2.1.1.41
   S-Adenosyl-L-methionine + Zymosterol <=> S-Adenosyl-homocysteine + H+ + Fecosterol  (cytosol)
   Genes: 1423730_._3_._peg_._480 or 1423730_._3_._peg_._481

fructan biosynthesis
1. sucrose:sucrose 1'-beta-D-fructosyltransferase (rxn00012_c), EC 2.4.1.99
   2 Sucrose <=> D-Glucose + 1F-beta-D-Fructosylsucrose  (cytosol)
   Genes: 1423730_._3_._peg_._1526 or 1423730_._3_._peg_._1675 or 1423730_._3_._peg_._2799

glycerol degradation I
1. glycerol transport in/out via diffusion reversible (rxn05581_c)
   Glycerol [cytosol] <=> Glycerol [extracellular]
   Genes: 1423730_._3_._peg_._2589

citrate lyase activation
1. ATP:3'-dephospho-CoA 5-triphosphoribosyltransferase (rxn09320_c), EC 2.4.2.52, 2.7.8.25
   ATP + Dephospho-CoA <=> Adenine + 2'-(5''-triphosphoribosyl)-3'-dephospho-CoA  (cytosol)
   Genes: 1423730_._3_._peg_._617

Primary bile acid biosynthesis
1. 3alpha,7alpha,12alpha-trihydroxy-5beta-cholanoyl-CoA:propanoyl-CoA C-acyltransferase (rxn02639_c), EC 2.3.1.176
   Propionyl-CoA + Choloyl-CoA <=> CoA + 3alpha,7alpha,12alpha-Trihydroxy-5beta-24-oxocholestanoyl-CoA  (cytosol)
   Genes: 1423730_._3_._peg_._2279
2. Propanoyl-CoA:acetyl-CoA C-acyltransferase (rxn14138_c), EC 2.3.1.176
   Propionyl-CoA + Chenodeoxycholoyl-CoA <=> CoA + 3alpha,7alpha-Dihydroxy-5beta-24-oxocholestanoyl-CoA  (cytosol)
   Genes: 1423730_._3_._peg_._2279

Clavulanic acid biosynthesis
1. rxn03762 (rxn03762_c), EC 2.5.1.66
   L-Arginine + Glyceraldehyde3-phosphate <=> Phosphate + H+ + L-N2-(2-Carboxyethyl)arginine  (cytosol)
   Genes: 1423730_._3_._peg_._562 or 1423730_._3_._peg_._563

Riboflavin metabolism
1. ATP:riboflavin 5'-phosphotransferase (rxn00392_c), EC 2.7.1.26
   ATP + Riboflavin <=> ADP + FMN + H+  (cytosol)
   Genes: 1423730_._3_._peg_._155 and 1423730_._3_._peg_._155
2. ATP:FMN adenylyltransferase (rxn00122_c), EC 2.7.7.2
   ATP + FMN => PPi + FAD  (cytosol)
   Genes: 1423730_._3_._peg_._155 and 1423730_._3_._peg_._155

Carbon fixation in photosynthetic organisms
1. Sedoheptulose 1,7-bisphosphate D-glyceraldehyde-3-phosphate-lyase (rxn01334_c), EC 4.1.2.-, 4.1.2.13
   Sedoheptulose 1,7-bisphosphate <=> Glycerone-phosphate + D-Erythrose4-phosphate  (cytosol)
   Genes: 1423730_._3_._peg_._2994
2. D-fructose-6-phosphate D-erythrose-4-phosphate-lyase (adding phosphate; acetyl-phosphate-forming) (rxn00548_c), EC 4.1.2.22
   Phosphate + D-fructose-6-phosphate => H2O + Acetylphosphate + D-Erythrose4-phosphate  (cytosol)
   Genes: 1423730_._3_._peg_._1077 or 1423730_._3_._peg_._2321 or 1423730_._3_._peg_._2322 or 1423730_._3_._peg_._2323 or 1423730_._3_._peg_._2507 or 1423730_._3_._peg_._2508 or 1423730_._3_._peg_._2509

Synthesis and degradation of ketone bodies
1. acetyl-CoA:acetoacetyl-CoA C-acetyltransferase (thioester-hydrolysing, carboxymethyl-forming) (rxn01454_c), EC 2.3.3.10, 4.1.3.5
   H2O + Acetyl-CoA + Acetoacetyl-CoA => CoA + H+ + HMG-CoA  (cytosol)
   Genes: 1423730_._3_._peg_._3082

Arachidonic acid metabolism
1. Glutathione: 15-HPETE oxidoreductase (rxn04841_c), EC 1.11.1.9
   2 GSH + 15(S)-HPETE <=> H2O + Oxidized glutathione + 15(S)-HETE  (cytosol)
   Genes: 1423730_._3_._peg_._2766
2. Glutathione: 5-HPETE oxidoreductase (rxn04840_c), EC 1.11.1.9
   2 GSH + 5(S)-HPETE <=> H2O + Oxidized glutathione + 5-HETE  (cytosol)
   Genes: 1423730_._3_._peg_._2766

Ether lipid metabolism
1. rxn07261 (rxn07261_c), EC 2.7.8.1
   CMP + 2 H+ + Plasmenylethanolamine <=> CDPethanolamine + 1-Alkenyl-2-acylglycerol  (cytosol)
   Genes: 1423730_._3_._peg_._1649 or 1423730_._3_._peg_._1650
2. CDPethanolamine:1-alkyl-2-acylglycerol ethanolaminephosphotransferase (rxn07100_c), EC 2.7.8.1
   CDPethanolamine + 1-Alkyl-2-acylglycerol <=> CMP + 2 H+ + 1-Alkyl-2-acylglycerophosphoethanolamine  (cytosol)
   Genes: 1423730_._3_._peg_._1649 or 1423730_._3_._peg_._1650

succinoglycan biosynthesis
1. UDP galactose:undecaprenyl-phosphate galactose phosphotransferase (rxn01119_c), EC 2.7.8.6
   UDP-galactose + Undecaprenylphosphate <=> UMP + alpha-D-Galactosyl-diphosphoundecaprenol  (cytosol)
   Genes: 1423730_._3_._peg_._2544

Polycyclic aromatic hydrocarbon degradation
1. rxn03921 (rxn03921_c), EC 1.2.1.-
   H2O + NAD + 1-Hydroxy-2-naphthaldehyde <=> NADH + 2 H+ + 1-Hydroxy-2-naphthoate  (cytosol)
   Genes: 1423730_._3_._peg_._769 or 1423730_._3_._peg_._770
2. 2-formylbenzoate:NAD+ oxidoreductase (rxn03915_c), EC 1.2.1.78
   H2O + NAD + o-Formylbenzoic acid <=> NADH + 2 H+ + Phthalate  (cytosol)
   Genes: 1423730_._3_._peg_._769 or 1423730_._3_._peg_._770

Chloroalkane and chloroalkene degradation
1. trans-3-Chloro-2-propene-1-ol:NAD+ oxidoreductase (rxn14054_c), EC 1.1.1.1
   NAD + trans-3-Chloro-2-propene-1-ol <=> NADH + H+ + 3-Chloroallyl aldehyde  (cytosol)
   Genes: 1423730_._3_._peg_._1049 or 1423730_._3_._peg_._1320 or 1423730_._3_._peg_._1321 or 1423730_._3_._peg_._1417 or 1423730_._3_._peg_._1418 or 1423730_._3_._peg_._1611 or 1423730_._3_._peg_._1612 or 1423730_._3_._peg_._939 or 1423730_._3_._peg_._940
2. cis-3-Chloro-2-propene-1-ol:NAD+ oxidoreductase (rxn14089_c), EC 1.1.1.1
   NAD + cis-3-Chloro-2-propene-1-ol <=> NADH + H+ + cis-3-Chloroallyl aldehyde  (cytosol)
   Genes: 1423730_._3_._peg_._1049 or 1423730_._3_._peg_._1320 or 1423730_._3_._peg_._1321 or 1423730_._3_._peg_._1417 or 1423730_._3_._peg_._1418 or 1423730_._3_._peg_._1611 or 1423730_._3_._peg_._1612 or 1423730_._3_._peg_._939 or 1423730_._3_._peg_._940

Aminobenzoate degradation
1. rxn03721 (rxn03721_c), EC 3.1.8.1
   H2O + DNTP <=> H+ + PNP + DETP  (cytosol)
   Genes: 1423730_._3_._peg_._3097
2. rxn03837 (rxn03837_c), EC 3.1.8.1
   H2O + Paraoxon <=> H+ + PNP + Diethylphosphoric acid  (cytosol)
   Genes: 1423730_._3_._peg_._3097

Flavone and flavonol biosynthesis
1. S-Adenosyl-L-methionine:5,7,4'-trihydroxyflavone 4'-O-methyltransferase (rxn02548_c), EC 2.1.1.75
   S-Adenosyl-L-methionine + Apigenin <=> S-Adenosyl-homocysteine + H+ + Acacetin  (cytosol)
   Genes: 1423730_._3_._peg_._414

rubber biosynthesis
1. Farnesyl diphosphate:Isopentenyl diphosphate farnesyl cistransferase (rxn03843_c), EC 2.5.1.-
   Isopentenyldiphosphate + Farnesyldiphosphate => PPi + H+ + trans,trans,cis-Geranylgeranyl diphosphate  (cytosol)
   Genes: 1423730_._3_._peg_._134 or 1423730_._3_._peg_._135

Nitrogen metabolism
1. nitrite:NADP+ oxidoreductase (rxn00572_c), EC 1.7.1.2, 1.7.1.3
   H2O + NADP + Nitrite <=> NADPH + H+ + Nitrate  (cytosol)
   Genes: 1423730_._3_._peg_._1285 or 1423730_._3_._peg_._1286

sophoraflavanone G biosynthesis
1. dimethylallyl-diphosphate:leachianone-G 2''-dimethylallyltransferase (rxn14090_c), EC 2.5.1.71
   DMAPP + Leachianone G <=> PPi + H+ + Sophoraflavanone G  (cytosol)
   Genes: 1423730_._3_._peg_._1584 or 1423730_._3_._peg_._1585

heterolactic fermentation
1. rxn11040 (rxn11040_c), EC 1.1.1.343, 1.1.1.44
   NAD + 6-Phospho-D-gluconate <=> NADH + CO2 + D-Ribulose5-phosphate  (cytosol)
   Genes: 1423730_._3_._peg_._2134 or 1423730_._3_._peg_._2135 or 1423730_._3_._peg_._2136

Tryptophan metabolism
1. rxn03366 (rxn03366_c), EC 1.2.1.-
   H2O + NADP + 5-(2'-Formylethyl)-4,6-dihydroxypicolinate <=> NADPH + 2 H+ + 5-(2'-Carboxyethyl)-4,6-dihydroxypicolinate  (cytosol)
   Genes: 1423730_._3_._peg_._769 or 1423730_._3_._peg_._770
2. rxn03365 (rxn03365_c), EC 1.2.1.-
   H2O + NAD + 5-(2'-Formylethyl)-4,6-dihydroxypicolinate <=> NADH + 2 H+ + 5-(2'-Carboxyethyl)-4,6-dihydroxypicolinate  (cytosol)
   Genes: 1423730_._3_._peg_._769 or 1423730_._3_._peg_._770

ATP biosynthesis
1. F(1)-ATPase (rxn10042_c), EC 3.6.3.14, 7.1.2.2
   ADP [cytosol] + Phosphate [cytosol] + 4 H+ [extracellular] <=> H2O [cytosol] + ATP [cytosol] + 3 H+ [cytosol]
   Genes: 1423730_._3_._peg_._623 and 1423730_._3_._peg_._624 and 1423730_._3_._peg_._625 and 1423730_._3_._peg_._626

D-Alanine metabolism
1. alanine racemase (rxn00283_c), EC 5.1.1.1
   L-Alanine <=> D-Alanine  (cytosol)
   Genes: 1423730_._3_._peg_._574
2. D-AlanineD-Alanine ligase (ADP-forming) (rxn00851_c), EC 6.3.2.4
   ATP + 2 D-Alanine => ADP + Phosphate + H+ + Ala-Ala  (cytosol)

Caprolactam degradation
1. Cyclohexylamine:oxygen oxidoreductase (deaminating) (rxn01600_c), EC 1.4.3.12
   H2O + O2 + Cyclohexanamine <=> NH3 + H2O2 + Cyclohexanone  (cytosol)
   Genes: 1423730_._3_._peg_._720

Citrate cycle (TCA cycle)
1. (S)-malate hydro-lyase (fumarate-forming) (rxn00799_c), EC 4.2.1.2
   L-Malate <=> H2O + Fumarate  (cytosol)
   Genes: 1423730_._3_._peg_._1191

Lipopolysaccharide biosynthesis
1. CTP:3-deoxy-D-manno-octulosonate cytidylyltransferase (rxn02405_c), EC 2.7.7.38
   CTP + KDO => PPi + H+ + CMP-KDO  (cytosol)
   Genes: 1423730_._3_._peg_._136 or 1423730_._3_._peg_._137

superpathway of methylglyoxal degradation
1. D-lactate dehydrogenase (rxn08783_c), EC 1.1.-.-, 1.1.2.4, 1.1.5.-
   D-Lactate + Ubiquinone-8 => Pyruvate + Ubiquinol-8  (cytosol)
   Genes: 1423730_._3_._peg_._1628 or 1423730_._3_._peg_._250 or 1423730_._3_._peg_._251

aerobic respiration I (cytochrome c)
1. dihydronicotinamide adenine dinucleotide-coenzyme Q reductase (rxn08975_c), EC 1.6.5.2, 1.6.5.3, 1.6.5.9
   NADH + H+ + Ubiquinone-8 => NAD + Ubiquinol-8  (cytosol)
   Genes: 1423730_._3_._peg_._1734

dibenzothiophene desulfurization
1. 2'-hydroxybiphenyl-2-sulfinate sulfohydrolase (rxn05060_c), EC 3.13.1.3
   H2O + 2'-Hydroxybiphenyl-2-sulfinate <=> Sulfite + 2-Biphenylol  (cytosol)
   Genes: 1423730_._3_._peg_._1861 or 1423730_._3_._peg_._2458

lactose degradation II
1. 3-Ketolactose galactohydrolase (rxn03273_c), EC 3.2.1.23
   H2O + 3-Ketolactose <=> beta-D-Glucose + 3-Keto-beta-D-galactose  (cytosol)
   Genes: 1423730_._3_._peg_._1356 or 1423730_._3_._peg_._1437 or 1423730_._3_._peg_._1908 or 1423730_._3_._peg_._1909 or 1423730_._3_._peg_._2404 or 1423730_._3_._peg_._2891 or 1423730_._3_._peg_._2892

Carotenoid biosynthesis
1. violaxanthin-neoxanthin isomerase (epoxide-opening) (rxn04757_c), EC 5.3.99.9
   Violaxanthin <=> Neoxanthin  (cytosol)
   Genes: 1423730_._3_._peg_._3409 or 1423730_._3_._peg_._753 or 1423730_._3_._peg_._911
2. violaxanthin-neoxanthin isomerase (epoxide-opening) (rxn04760_c), EC 5.3.99.9
   9'-cis-Neoxanthin <=> 9-cis-Violaxanthin  (cytosol)
   Genes: 1423730_._3_._peg_._3409 or 1423730_._3_._peg_._753 or 1423730_._3_._peg_._911

Cyanoamino acid metabolism
1. (Z)-phenylacetaldehyde-oxime hydro-lyase (rxn07454_c), EC 4.99.1.7
   (Z)-Phenylacetaldehyde oxime <=> H2O + Benzyl cyanide  (cytosol)
   Genes: 1423730_._3_._peg_._574

ophiobolin F biosynthesis
1. geranylgeranyl-diphosphate:isopentenyl-diphosphate transtransferase (rxn05287_c), EC 2.5.1.81
   Isopentenyldiphosphate + Geranylgeranyl diphosphate => PPi + H+ + pendp  (cytosol)
   Genes: 1423730_._3_._peg_._887 or 1423730_._3_._peg_._886

Metabolism of xenobiotics by cytochrome P450
1. Trichloroethanol:NAD+ oxidoreductase (rxn04908_c), EC 1.1.1.1
   NADH + H+ + Chloral hydrate <=> H2O + NAD + Trichloroethanol  (cytosol)
   Genes: 1423730_._3_._peg_._1049 or 1423730_._3_._peg_._1320 or 1423730_._3_._peg_._1321 or 1423730_._3_._peg_._1417 or 1423730_._3_._peg_._1418 or 1423730_._3_._peg_._1611 or 1423730_._3_._peg_._1612 or 1423730_._3_._peg_._939 or 1423730_._3_._peg_._940

Glycerolipid metabolism
1. ATP:glycerol 3-phosphotransferase (rxn00615_c), EC 2.7.1.30
   ATP + Glycerol <=> ADP + H+ + Glycerol-3-phosphate  (cytosol)
   Genes: 1423730_._3_._peg_._3483 or 1423730_._3_._peg_._422 or 1423730_._3_._peg_._423
2. Glycerol:NAD+ oxidoreductase (rxn00763_c), EC 1.1.1.-, 1.1.1.1, 1.1.1.21
   NAD + Glycerol <=> NADH + H+ + D-Glyceraldehyde  (cytosol)
   Genes: 1423730_._3_._peg_._1049 or 1423730_._3_._peg_._1320 or 1423730_._3_._peg_._1321 or 1423730_._3_._peg_._1417 or 1423730_._3_._peg_._1418 or 1423730_._3_._peg_._1611 or 1423730_._3_._peg_._1612 or 1423730_._3_._peg_._939 or 1423730_._3_._peg_._940

Glycosphingolipid biosynthesis - ganglio series
1. CMP-N-acetylneuraminate:alpha-N-acetylneuraminyl-2,3-beta-D-galactoside alpha-2,8-N-acetylneuraminyltransferase (rxn06735_c), EC 2.4.99.8
   CMP-N-acetylneuraminate + GM3 <=> CMP + H+ + GD3  (cytosol)
   Genes: 1423730_._3_._peg_._1563
2. D-Galactosyl-N-acetyl-D-galactosaminyl-(N-acetylneuraminyl)-D- galactosyl-D-glucosylceramide galactohydrolase (rxn11612_c), EC 3.2.1.23
   H2O + GM1 <=> Galactose + GM2  (cytosol)
   Genes: 1423730_._3_._peg_._1356 or 1423730_._3_._peg_._1437 or 1423730_._3_._peg_._1908 or 1423730_._3_._peg_._1909 or 1423730_._3_._peg_._2404 or 1423730_._3_._peg_._2891 or 1423730_._3_._peg_._2892

Benzoate degradation
1. 4-Carboxymuconolactone carboxy-lyase (rxn02483_c), EC 4.1.1.44
   H+ + 4-Carboxymuconolactone => CO2 + 3-oxoadipate-enol-lactone  (cytosol)
   Genes: 1423730_._3_._peg_._515 or 1423730_._3_._peg_._516
2. 4-hydroxybenzoate,NADH:oxygen oxidoreductase (1-hydroxylating, decarboxylating) (rxn00961_c), EC 1.14.13.64
   H2O + NAD + CO2 + Quinol => NADH + O2 + 2 H+ + 4-Hydroxybenzoate  (cytosol)

long-chain fatty acid activation
1. acyl-coenzyme A ligase (rxn09449_c), EC 6.2.1.3
   ATP + CoA + ocdca => PPi + AMP + H+ + strcoa  (cytosol)
   Genes: 1423730_._3_._peg_._892
2. acyl-coenzyme A ligase (rxn05736_c), EC 6.2.1.3
   ATP + CoA + Myristic acid => PPi + AMP + H+ + Myristoyl-CoA  (cytosol)
   Genes: 1423730_._3_._peg_._892

L-lysine biosynthesis V
1. rxn04658 (rxn04658_c), EC 1.2.1.-
   NADPH + H+ + N2-Acetyl-L-aminoadipyl-delta-phosphate => NADP + Phosphate + N2-Acetyl-L-aminoadipate semialdehyde  (cytosol)
   Genes: 1423730_._3_._peg_._769 or 1423730_._3_._peg_._770

Drug metabolism - other enzymes
1. 5-fluorouridine monophosphate:diphosphate phospho-alpha-D-ribosyl-transferase (rxn11759_c), EC 2.4.2.10
   PRPP + 5-FU <=> PPi + 5-Fluorouridine monophosphate  (cytosol)
   Genes: 1423730_._3_._peg_._2839 or 1423730_._3_._peg_._3375 or 1423730_._3_._peg_._3376
2. 5'-deoxy-5-fluorocytidine aminohydrolase (rxn11749_c), EC 3.5.4.5
   H2O + H+ + 5'-Deoxy-5-fluorocytidine <=> NH3 + Doxifluridine  (cytosol)
   Genes: 1423730_._3_._peg_._1565

C5-Branched dibasic acid metabolism
1. methyloxaloacetate carboxy-lyase (2-oxobutanoate-forming) (rxn00736_c), EC 4.1.1.3
   CO2 + 2-Oxobutyrate <=> H+ + Methyloxaloacetate  (cytosol)
   Genes: 1423730_._3_._peg_._1033 or 1423730_._3_._peg_._3159

Tyrosine metabolism
1. 4-Hydroxyphenylpyruvate:oxygen oxidoreductase (decarboxylating) (rxn00033_c), EC 1.2.3.13
   O2 + 2 p-hydroxyphenylpyruvate <=> 2 CO2 + 2 4-Hydroxyphenylacetate  (cytosol)
   Genes: 1423730_._3_._peg_._2280 or 1423730_._3_._peg_._3083 or 1423730_._3_._peg_._3084 or 1423730_._3_._peg_._321
2. 3,4-Dihydroxyphenylethyleneglycol:NAD+ oxidoreductase (rxn03333_c), EC 1.1.1.1
   NAD + 3,4-Dihydroxyphenylethyleneglycol <=> NADH + H+ + 3,4-Dihydroxymandelaldehyde  (cytosol)
   Genes: 1423730_._3_._peg_._1049 or 1423730_._3_._peg_._1320 or 1423730_._3_._peg_._1321 or 1423730_._3_._peg_._1417 or 1423730_._3_._peg_._1418 or 1423730_._3_._peg_._1611 or 1423730_._3_._peg_._1612 or 1423730_._3_._peg_._939 or 1423730_._3_._peg_._940

sedoheptulose bisphosphate bypass
1. ATP:Sedoheptulose 7-phosphate 1-phosphotransferase (rxn01343_c), EC 2.7.1.11
   ATP + Sedoheptulose7-phosphate <=> ADP + H+ + Sedoheptulose 1,7-bisphosphate  (cytosol)
   Genes: 1423730_._3_._peg_._439 or 1423730_._3_._peg_._1135

pentose phosphate pathway (oxidative branch) I
1. D-glucose-6-phosphate:NADP+ 1-oxidoreductase (rxn00604_c), EC 1.1.1.363, 1.1.1.49
   NADP + D-glucose-6-phosphate <=> NADPH + H+ + 6-phospho-D-glucono-1-5-lactone  (cytosol)
   Genes: 1423730_._3_._peg_._1323 or 1423730_._3_._peg_._1324

Folate biosynthesis
1. 7,8-dihydropteroate:L-glutamate ligase (ADP-forming) (rxn01603_c), EC 6.3.2.12, 6.3.2.17
   ATP + L-Glutamate + Dihydropteroate => ADP + Phosphate + H+ + Dihydrofolate  (cytosol)
   Genes: (1423730_._3_._peg_._3183 or 1423730_._3_._peg_._3184 or 1423730_._3_._peg_._3185) and (1423730_._3_._peg_._3183 or 1423730_._3_._peg_._3184 or 1423730_._3_._peg_._3185)
2. Tetrahydrofolate:L-glutamate gamma-ligase (ADP-forming) (rxn00689_c), EC 6.3.2.17
   ATP + L-Glutamate + Tetrahydrofolate => ADP + Phosphate + H+ + THF-L-glutamate  (cytosol)
   Genes: (1423730_._3_._peg_._3183 or 1423730_._3_._peg_._3184 or 1423730_._3_._peg_._3185) and (1423730_._3_._peg_._3183 or 1423730_._3_._peg_._3184 or 1423730_._3_._peg_._3185)

2'-deoxymugineic acid phytosiderophore biosynthesis
1. S-adenosyl-L-methionine:S-adenosyl-L-methionine 3-amino-3-carboxypropyltransferase (rxn00055_c), EC 2.5.1.43
   3 S-Adenosyl-L-methionine <=> 4 H+ + 3 5-Methylthioadenosine + Nicotianamine  (cytosol)
   Genes: 1423730_._3_._peg_._3000 or 1423730_._3_._peg_._3001

superpathway of pentose and pentitol degradation
1. D-Arabinonate hydro-lyase (rxn02172_c), EC 4.2.1.5
   D-Arabinonate <=> H2O + 2-Dehydro-3-deoxy-D-xylonate  (cytosol)
   Genes: 1423730_._3_._peg_._267

superpathway of chorismate metabolism
1. 1,4-dihydroxy-2-naphthoate octaprenyltransferase (rxn08333_c), EC 2.5.1.74
   1-4-Dihydroxy-2-naphthoate + Farnesylfarnesylgeraniol => CO2 + PPi + 2-Demethylmenaquinol 8  (cytosol)
2. S-adenosylmethione:2-demthylmenaquinole methyltransferase (menaquinone 8) (rxn08130_c), EC 2.1.1.163
   S-Adenosyl-L-methionine + 2-Demethylmenaquinol 8 => S-Adenosyl-homocysteine + H+ + Menaquinol 8  (cytosol)

L-leucine degradation I
1. 4-methyl-2-oxopentanoate:NAD+ oxidoreductase (CoA-mehtylpropanoylating) (rxn01207_c), EC 1.2.1.25
   NAD + CoA + 4MOP => NADH + CO2 + Isovaleryl-CoA  (cytosol)

L-isoleucine degradation I
1. (S)-3-methyl-2-oxopentanoate:NAD+ 2-oxidoreductase (CoA-methylbutanoylating) (rxn02269_c), EC 1.2.1.-, 1.2.1.25
   NAD + CoA + 3MOP => NADH + CO2 + 2-Methylbutyryl-CoA  (cytosol)

glycine betaine biosynthesis IV (from glycine)
1. S-adenosyl-L-methionine:N,N-dimethylglycine N-methyltransferase (rxn05011_c), EC 2.1.1.-, 2.1.1.157, 2.1.1.161
   S-Adenosyl-homocysteine + H+ + BET => S-Adenosyl-L-methionine + Dimethylglycine  (cytosol)
2. S-adenosyl-L-methionine:sarcosine N-methyltransferase (rxn05010_c), EC 2.1.1.-, 2.1.1.156, 2.1.1.157
   S-Adenosyl-homocysteine + H+ + Dimethylglycine => S-Adenosyl-L-methionine + Sarcosine  (cytosol)

poly(ribitol phosphate) wall teichoic acid biosynthesis I (B. subtilis)
1. UDP-N-acetyl-D-mannosamine:N-acetyl-beta-D-glucosaminyldiphosphoundecaprenol beta-1,4-N-acetylmannosaminyltransferase (rxn03852_c), EC 2.4.1.187
   UDP-N-acetyl-D-mannosamine + Undecaprenyl diphospho N-acetyl-glucosamine => UDP + N-Acetyl-beta-D-mannosaminyl-1,4-N-acetyl-D- glucosaminyldiphosphoundecaprenol  (cytosol)

enterobacterial common antigen biosynthesis
1. UDP-N-acetyl-D-glucosamine:undecaprenyl-phosphate N-acetyl-D-glucosamine phosphotransferase (rxn08040_c), EC 2.7.8.33
   UDP-N-acetylglucosamine + Undecaprenylphosphate => UMP + Undecaprenyl diphospho N-acetyl-glucosamine  (cytosol)